Heavy Metal Tolerance in an organism or community that the file does not name
Subsystem of 1114_or_mb1_mdr_rdr_dp_mb2_lib_bz_fix (JorgeAEP/JorgeEspejel_MasterThesis), a genome-scale metabolic model of an organism or community that the file does not name. It holds 5 reactions and 2 genes.
The model file names no subsystems; reactions are grouped by the subsystem or pathway that their identifiers have in BiGG, VMH, KEGG or MetaCyc, so a group may be only a fragment of its pathway.

1. Cadmium  Cd2  transport out via proton antiport  cytosolexternal
   Cadmium [cytosol] + H+ [periplasm] -> Cadmium [extracellular space] + H+ [cytosol]
   Genes: OCMEHE_00884

2. Cadmium  Cd2  transport out via proton antiport  periplasmexternal
   Cadmium [periplasm] + H+ [periplasm] -> Cadmium [extracellular space] + H+ [cytosol]
   Genes: OCMEHE_00884

3. Copper  Cu2  transport out via proton antiport  periplasm
   Copper [cytosol] + H+ [periplasm] + Potassium [periplasm] -> Copper [periplasm] + H+ [cytosol] + Potassium [cytosol]
   Genes: OCMEHE_00326

4. Zinc  Zn2  transport out via proton antiport  cytosolexternal
   H+ [periplasm] + Zinc [cytosol] -> H+ [cytosol] + Zinc [extracellular space]
   Genes: OCMEHE_00884

5. Zinc  Zn2  transport out via proton antiport  periplasmexternal
   H+ [periplasm] + Zinc [periplasm] -> H+ [cytosol] + Zinc [extracellular space]
   Genes: OCMEHE_00884